Pathway: Biosynthesis of vancomycin group antibiotics - Delftia sp. UGAL515B_04
KEGG pathway delu01055
Organism: Delftia sp. UGAL515B_04 (Prokaryotes > Bacteria > Betaproteobacteria > Delftia)
Genes are placed on KEGG's reference pathway by orthology. The organism may not use every step.
Only part of this genome's gene assignments is listed here.
Class: Metabolism > Metabolism of terpenoids and polyketides

[Reactions]
* dTDP-glucose => dTDP-4-oxo-6-deoxy-D-glucose. dTDP-glucose <=> dTDP-4-oxo-6-deoxy-D-glucose + H2O (R06513, EC 4.2.1.46). Catalysed by dTDP-glucose 4,6-dehydratase: rfbB (OK021_02045).
